# Cardiolipin Biosynthesis CL(13:0/i-17:0/i-18:0/21:0) (SMP0272757)

Organism: Mus musculus
Category: Metabolite Pathway / Metabolic

## Description
Cardiolipin (CL) is an important component of the inner mitochondrial membrane where it constitutes about 20% of the total lipid composition. It is essential for the optimal function of numerous enzymes that are involved in mitochondrial energy metabolism (Wikipedia). Cardiolipin biosynthesis occurs mainly in the mitochondria, but there also exists an alternative synthesis route for CDP-diacylglycerol that takes place in the endoplasmic reticulum. This second route may supplement this pathway. All membrane-localized enzymes are coloured dark green in the image. First, dihydroxyacetone phosphate (or glycerone phosphate) from glycolysis is used by the cytosolic enzyme glycerol-3-phosphate dehydrogenase [NAD(+)] to synthesize sn-glycerol 3-phosphate. Second, the mitochondrial outer membrane enzyme glycerol-3-phosphate acyltransferase esterifies an acyl-group to the sn-1 position of sn-glycerol 3-phosphate to form 1-acyl-sn-glycerol 3-phosphate (lysophosphatidic acid or LPA). Third, the enzyme 1-acyl-sn-glycerol-3-phosphate acyltransferase converts LPA into phosphatidic acid (PA or 1,2-diacyl-sn-glycerol 3-phosphate) by esterifying an acyl-group to the sn-2 position of the glycerol backbone. PA is then transferred to the inner mitochondrial membrane to continue cardiolipin synthesis. Fourth, magnesium-dependent phosphatidate cytidylyltransferase catalyzes the conversion of PA into CDP-diacylglycerol. Fifth, CDP-diacylglycerol--glycerol-3-phosphate 3-phosphatidyltransferase synthesizes phosphatidylglycerophosphate (PGP). Sixth, phosphatidylglycerophosphatase and protein-tyrosine phosphatase dephosphorylates PGP to form phosphatidylglycerol (PG). Last, cardiolipin synthase catalyzes the synthesis of cardiolipin by transferring a phosphatidyl group from a second CDP-diacylglycerol to PG. It requires a divalent metal cation cofactor.

## References
PMID 3027100, PMID 3755721, PMID 3015943, PMID 1721057, PMID 16682971, PMID 16141072